filtered-Reactions.tbl (DriesClose/Validation-PaRMMoSaHN): 5-aminoimidazole ribonucleotide biosynthesis I
Organism: an organism or community that the file does not name
5 reactions and 5 genes.

- H2O + L-Glutamine + PRPP -> PPi + H+ + L-Glutamate + 5-Phosphoribosylamine in the cytosol. 5-phosphoribosylamine:diphosphate phospho-alpha-D-ribosyltransferase (glutamate-amidating) (EC 2.4.2.14), encoded by HFBJIN_05725.
- ATP + Glycine + 5-Phosphoribosylamine -> Phosphate + H+ + ADP + GAR in the cytosol. 5-Phospho-D-ribosylamine:glycine ligase (ADP-forming) (EC 6.3.4.13, 6.3.1.3), encoded by HFBJIN_05745.
- 10-Formyltetrahydrofolate + GAR <-> H+ + Tetrahydrofolate + N-Formyl-GAR in the cytosol. 10-Formyltetrahydrofolate:5'-phosphoribosylglycinamide formyltransferase (EC 2.1.2.2), encoded by HFBJIN_05735.
- H2O + ATP + L-Glutamine + N-Formyl-GAR -> Phosphate + H+ + ADP + L-Glutamate + 5'-Phosphoribosylformylglycinamidine in the cytosol. 5'-Phosphoribosylformylglycinamide:L-glutamine amido-ligase (ADP-forming) (EC 6.3.5.3), encoded by HFBJIN_05710.
- ATP + 5'-Phosphoribosylformylglycinamidine -> Phosphate + H+ + ADP + AIR in the cytosol. 2-(Formamido)-N1-(5-phosphoribosyl)acetamidine cyclo-ligase (ADP-forming) (EC 6.3.3.1), encoded by HFBJIN_05730.